Galactose metabolism in Homo sapiens
Subsystem of ecModel_batch (SysBioChalmers/EnzymeConstrained_humanModels), a genome-scale metabolic model of Homo sapiens. It holds 54 reactions and 24 genes.

- H2O + sucrose → pmet_HMR_4303 in the extracellular. (arm), encoded by GAA or GANC.
- 3.2873e-07 prot_P10253 + pmet_HMR_4303 → fructose + glucose in the extracellular. (No1), encoded by GAA.
- 3-keto-beta-D-galactose + glucose + 1.6276e-06 prot_P09848 + 1.6276e-06 prot_P16278 + 1.6276e-06 prot_Q6UWU2 + 1.6276e-06 prot_Q6ZT21 → 3-ketolactose + H2O in the extracellular. (No1), encoded by LCT and GLB1L and GLB1 and TMPPE.
- 3-ketolactose + H2O + 1.6276e-06 prot_P09848 + 1.6276e-06 prot_P16278 + 1.6276e-06 prot_Q6UWU2 + 1.6276e-06 prot_Q6ZT21 → 3-keto-beta-D-galactose + glucose in the extracellular. (reversible) (No1), encoded by LCT and GLB1L and GLB1 and TMPPE.
- 3.2873e-07 prot_Q8TET4 + pmet_HMR_4303 → fructose + glucose in the extracellular. (No2), encoded by GANC.
- H2O + lactose + 4.4092e-08 prot_P09848 + 4.4092e-08 prot_P16278 + 4.4092e-08 prot_Q6UWU2 + 4.4092e-08 prot_Q6ZT21 → galactose + glucose in the extracellular. (No1), encoded by LCT and GLB1L and GLB1 and TMPPE.
- galactosylglycerol + H2O → pmet_HMR_4416 in the extracellular. (arm), encoded by GLA or GLB1 or RPL36A.
- pmet_HMR_4416 + 2.7778e-11 prot_P06280 → galactose + glycerol in the extracellular. (No1), encoded by GLA.
- 1.9069e-06 prot_P16278 + pmet_HMR_4416 → galactose + glycerol in the extracellular. (No2), encoded by GLB1.
- pmet_HMR_4416 + 2.7778e-11 prot_P83881 → galactose + glycerol in the extracellular. (No3), encoded by RPL36A.
- glucose + UDP-galactose → pmet_HMR_7674 in the Golgi apparatus. (arm), encoded by B4GALT1 or B4GALT2.
- pmet_HMR_7674 [Golgi apparatus] + 5.4616e-08 prot_P15291 [extracellular] → H+ [Golgi apparatus] + lactose [Golgi apparatus] + UDP [Golgi apparatus]. (No1), encoded by B4GALT1.
- pmet_HMR_7674 [Golgi apparatus] + 5.4616e-08 prot_O60909 [extracellular] → H+ [Golgi apparatus] + lactose [Golgi apparatus] + UDP [Golgi apparatus]. (No2), encoded by B4GALT2.
- ATP [cytosol] + D-tagatose [cytosol] + 2.5025e-05 prot_P50053 [extracellular] → ADP [cytosol] + D-tagatose-6-phosphate [cytosol] + H+ [cytosol]. (No1), encoded by KHK.
- D-tagatose-6-phosphate + ITP → pmet_HMR_4775 in the cytosol. (arm), encoded by PFKP or PFKL or PFKM.
- 7.7809e-07 prot_Q01813 [extracellular] + pmet_HMR_4775 [cytosol] → H+ [cytosol] + IDP [cytosol] + tagatose-1,6-bisphosphate [cytosol]. (No1), encoded by PFKP.
- H+ + IDP + tagatose-1,6-bisphosphate → pmet_HMR_4775_REV in the cytosol. (reversible) (arm), encoded by PFKP or PFKL or PFKM.
- 7.7809e-07 prot_Q01813 [extracellular] + pmet_HMR_4775_REV [cytosol] → D-tagatose-6-phosphate [cytosol] + ITP [cytosol]. (reversible) (No1), encoded by PFKP.
- D-tagatose-6-phosphate → pmet_HMR_8762 in the cytosol. (arm), encoded by ALDOC or ALDOA or LOC112694756.
- 4.6529e-06 prot_P09972 [extracellular] + pmet_HMR_8762 [cytosol] → DHAP [cytosol] + glyceraldehyde [cytosol]. (No1), encoded by ALDOC.
- DHAP + glyceraldehyde → pmet_HMR_8762_REV in the cytosol. (reversible) (arm), encoded by ALDOC or ALDOA or LOC112694756.
- 4.6529e-06 prot_P09972 [extracellular] + pmet_HMR_8762_REV [cytosol] → D-tagatose-6-phosphate [cytosol]. (reversible) (No1), encoded by ALDOC.
- CTP + D-tagatose-6-phosphate → pmet_HMR_4774_REV in the cytosol. (reversible) (arm), encoded by PFKP or PFKL or PFKM.
- 7.7809e-07 prot_Q01813 [extracellular] + pmet_HMR_4774_REV [cytosol] → CDP [cytosol] + H+ [cytosol] + tagatose-1,6-bisphosphate [cytosol]. (reversible) (No1), encoded by PFKP.
- CDP + H+ + tagatose-1,6-bisphosphate → pmet_HMR_4774 in the cytosol. (arm), encoded by PFKP or PFKL or PFKM.
- 7.7809e-07 prot_Q01813 [extracellular] + pmet_HMR_4774 [cytosol] → CTP [cytosol] + D-tagatose-6-phosphate [cytosol]. (No1), encoded by PFKP.
- 7.7809e-07 prot_P17858 [extracellular] + pmet_HMR_4774 [cytosol] → CTP [cytosol] + D-tagatose-6-phosphate [cytosol]. (No2), encoded by PFKL.
- 7.7809e-07 prot_P08237 [extracellular] + pmet_HMR_4774 [cytosol] → CTP [cytosol] + D-tagatose-6-phosphate [cytosol]. (No3), encoded by PFKM.
- 7.7809e-07 prot_P17858 [extracellular] + pmet_HMR_4774_REV [cytosol] → CDP [cytosol] + H+ [cytosol] + tagatose-1,6-bisphosphate [cytosol]. (reversible) (No2), encoded by PFKL.
- 7.7809e-07 prot_P08237 [extracellular] + pmet_HMR_4774_REV [cytosol] → CDP [cytosol] + H+ [cytosol] + tagatose-1,6-bisphosphate [cytosol]. (reversible) (No3), encoded by PFKM.
- 4.6529e-06 prot_P04075 [extracellular] + pmet_HMR_8762_REV [cytosol] → D-tagatose-6-phosphate [cytosol]. (reversible) (No2), encoded by ALDOA.
- 4.6529e-06 prot_P04075 [extracellular] + pmet_HMR_8762 [cytosol] → DHAP [cytosol] + glyceraldehyde [cytosol]. (No2), encoded by ALDOA.
- 7.7809e-07 prot_P17858 [extracellular] + pmet_HMR_4775_REV [cytosol] → D-tagatose-6-phosphate [cytosol] + ITP [cytosol]. (reversible) (No2), encoded by PFKL.
- 7.7809e-07 prot_P08237 [extracellular] + pmet_HMR_4775_REV [cytosol] → D-tagatose-6-phosphate [cytosol] + ITP [cytosol]. (reversible) (No3), encoded by PFKM.
- 7.7809e-07 prot_P17858 [extracellular] + pmet_HMR_4775 [cytosol] → H+ [cytosol] + IDP [cytosol] + tagatose-1,6-bisphosphate [cytosol]. (No2), encoded by PFKL.
- 7.7809e-07 prot_P08237 [extracellular] + pmet_HMR_4775 [cytosol] → H+ [cytosol] + IDP [cytosol] + tagatose-1,6-bisphosphate [cytosol]. (No3), encoded by PFKM.
- H2O [lysosome] + lactose [lysosome] + 8.2183e-06 prot_P09848 [extracellular] → galactose [lysosome] + glucose [lysosome]. (No1), encoded by LCT.
- ATP [cytosol] + D-tagatose [cytosol] + 2.5025e-05 prot_P50053 [extracellular] → ADP [cytosol] + H+ [cytosol] + D-Tagatose 1-Phosphate [cytosol]. Ketohexokinase (D-Tagatose) (No1), encoded by KHK.
- glucose-1-phosphate [cytosol] + H+ [cytosol] + UTP [cytosol] + 2.9728e-06 prot_Q16851 [extracellular] → PPi [cytosol] + UDP-glucose [cytosol]. (No1), encoded by UGP2.
- galactose-1-phosphate [cytosol] + UDP-glucose [cytosol] + 2.8345e-06 prot_P07902 [extracellular] → glucose-1-phosphate [cytosol] + UDP-galactose [cytosol]. (No1), encoded by GALT.
- glucose-1-phosphate [cytosol] + UDP-galactose [cytosol] + 9.8155e-07 prot_P07902 [extracellular] → alpha-D-galactose-1-phosphate [cytosol] + UDP-glucose [cytosol]. (No1), encoded by GALT.
- alpha-D-galactose-1-phosphate [cytosol] + H+ [cytosol] + UTP [cytosol] + 2.8345e-06 prot_P07902 [extracellular] → PPi [cytosol] + UDP-galactose [cytosol]. (No1), encoded by GALT.
- UDP-galactose [cytosol] + 4.4587e-09 prot_Q14376 [extracellular] → UDP-glucose [cytosol]. (No1), encoded by GALE.
- UDP-glucose [cytosol] + 4.4587e-09 prot_Q14376 [extracellular] → UDP-galactose [cytosol]. (reversible) (No1), encoded by GALE.
- alpha-D-galactose-1-phosphate [cytosol] + UDP-glucose [cytosol] + 2.8345e-06 prot_P07902 [extracellular] → glucose-1-phosphate [cytosol] + UDP-galactose [cytosol]. (reversible) (No1), encoded by GALT.
- ATP + galactose → pmet_HMR_4130 in the cytosol. (arm), encoded by GALK1 or GALK2.
- pmet_HMR_4130 [cytosol] + 3.1928e-05 prot_P51570 [extracellular] → ADP [cytosol] + alpha-D-galactose-1-phosphate [cytosol] + H+ [cytosol]. (No1), encoded by GALK1.
- pmet_HMR_4130 [cytosol] + 0.00011111 prot_Q01415 [extracellular] → ADP [cytosol] + alpha-D-galactose-1-phosphate [cytosol] + H+ [cytosol]. (No2), encoded by GALK2.
- ATP + galactose → pmet_HMR_4414 in the cytosol. (arm), encoded by GALK1 or GALK2 or FAM227B.
- 3.1928e-05 prot_P51570 [extracellular] + pmet_HMR_4414 [cytosol] → ADP [cytosol] + galactose-1-phosphate [cytosol] + H+ [cytosol]. (No1), encoded by GALK1.
- 0.00011111 prot_Q01415 [extracellular] + pmet_HMR_4414 [cytosol] → ADP [cytosol] + galactose-1-phosphate [cytosol] + H+ [cytosol]. (No2), encoded by GALK2.
- pmet_HMR_4414 [cytosol] + 3.1928e-05 prot_Q96M60 [extracellular] → ADP [cytosol] + galactose-1-phosphate [cytosol] + H+ [cytosol]. (No3), encoded by FAM227B.
- galactose [cytosol] + H+ [cytosol] + NADPH [cytosol] + 1.9425e-06 prot_P15121 [extracellular] → galactitol [cytosol] + NADP+ [cytosol]. (No1), encoded by AKR1B1.
- galactitol [cytosol] + NADP+ [cytosol] + 1.9425e-06 prot_P15121 [extracellular] → galactose [cytosol] + H+ [cytosol] + NADPH [cytosol]. (reversible) (No1), encoded by AKR1B1.